A KEGG organism pathway
Organism: Malus sylvestris (European crab apple) (Eukaryotes > Plants > Eudicots > Rose family) (part 12 of 13)
Projected from a reference pathway through KEGG orthologs, so not all of it need apply to this organism.

[Further reactions]
- Glutathione <=> (5-L-Glutamyl)-L-amino acid. Glutathione + L-Amino acid <=> Cys-Gly + (5-L-Glutamyl)-L-amino acid (R01262, EC 2.3.2.2). Catalysed by gamma-glutamyltranspeptidase / glutathione hydrolase / leukotriene-C4 hydrolase: LOC126593995, LOC126596795, GGT4, 126621672.
- (5-L-Glutamyl)-L-amino acid <=> 5-Oxoproline. (5-L-Glutamyl)-L-amino acid <=> 5-Oxoproline + L-Amino acid (R03749, EC 4.3.2.9). Catalysed by gamma-glutamylcyclotransferase, plant: 126604283, 126632224, 126632251.
- Glutathione <=> R-S-Glutathione. RX + Glutathione <=> Halide + R-S-Glutathione (R03522, EC 2.5.1.18). Catalysed by glutathione S-transferase: 126582349, 126582350, 126583757, 126584467, 126585983, 126585986, 126587516, 126587517, 126587518, 126589442, 126589978, 126589990, 126590501, 126592259, 126593799, 126596116, 126596117, 126599563, 126599564, 126605517, 126606706, 126610662, 126611144, 126611145, 126611146, 126612514, 126612525, 126614676, 126615161, 126615162, 126615163, 126618841, 126618842, 126618843, 126618997, 126619600, 126619601, 126619602, 126619994, 126620789, 126622230, 126622231, 126622739, 126622740, 126622741, 126623146, 126623148, 126624946, 126625616, 126626106, GSTT1 (126627343), 126627536, 126631701, 126632459, 126633795, 126634625; glutathione dehydrogenase/transferase: LOC126583417, LOC126622992, LOC126628119.
- R-S-Glutathione <=> R-S-Cysteinylglycine. R-S-Glutathione + H2O <=> R-S-Cysteinylglycine + L-Glutamate (R03916, EC 2.3.2.2). Catalysed by gamma-glutamyltranspeptidase / glutathione hydrolase / leukotriene-C4 hydrolase: LOC126593995, LOC126596795, GGT4, 126621672.
- R-S-Cysteinylglycine <=> S-Substituted L-cysteine. R-S-Cysteinylglycine + H2O <=> S-Substituted L-cysteine + Glycine (R04951, EC 3.4.11.1, 3.4.11.2). Catalysed by leucyl aminopeptidase: 126595481, LOC126603979, LOC126605197; aminopeptidase N: 126599516, 126625999.
- Glutathione disulfide <=> Glutathione. 2 Glutathione + NADP+ <=> Glutathione disulfide + NADPH + H+ (R00115, EC 1.8.1.7). Catalysed by glutathione reductase (NADPH): LOC126585881 (126585881), GR1 (126618822), LOC126623442 (126623442).
- Glutathione disulfide <=> Glutathione. Hydrogen peroxide + 2 Glutathione <=> Glutathione disulfide + 2 H2O (R00274, EC 1.11.1.9). Catalysed by glutathione peroxidase: LOC126598539 (126598539), LOC126598546 (126598546), LOC126600256 (126600256), LOC126604008 (126604008), LOC126619812 (126619812), LOC126625499 (126625499), LOC126627344 (126627344), LOC126627346 (126627346), LOC126627347 (126627347), LOC126633337 (126633337).
- Glutathione disulfide <=> Glutathione. 2 Glutathione + ROOH <=> Glutathione disulfide + H2O + ROH (R12578, EC 1.11.1.27). Catalysed by peroxiredoxin 6: PER1.
- Dolichyl diphosphate <=> Dolichyl phosphate. Dolichyl diphosphate + H2O <=> Dolichyl phosphate + Orthophosphate (R01004, EC 3.6.1.43). Catalysed by dolichyldiphosphatase: LOC126592992 (126592992), 126618520.
- Peptide <=> L-Proline. Peptide + H2O <=> L-Proline + Peptide (R00135, EC 3.4.11.5). Catalysed by proline iminopeptidase: PIP (126586890).
- P1,P3-Bis(5'-adenosyl) triphosphate <=> ADP. P1,P3-Bis(5'-adenosyl) triphosphate + H2O <=> ADP + AMP (R00187, EC 3.6.1.29). Catalysed by bis(5'-adenosyl)-triphosphatase: LOC126589701 (126589701), LOC126616671 (126616671).
- L-Asparagine <=> L-Aspartate. L-Asparagine + H2O <=> L-Aspartate + Ammonia (R00485, EC 3.5.1.1). Catalysed by L-asparaginase / beta-aspartyl-peptidase: 126604666, 126627020, 126627021, 126633040.
- Formamide <=> Ammonia. Formamide + H2O <=> Formate + Ammonia (R00524, EC 3.5.1.49). Catalysed by formamidase: 126602059.
- L-Asparagine <=> L-Aspartate. ATP + L-Aspartate + L-Glutamine + H2O <=> AMP + Diphosphate + L-Asparagine + L-Glutamate (R00578, EC 6.3.5.4). Catalysed by asparagine synthase (glutamine-hydrolysing): 126583466, 126589408, 126615313.
- ITP <=> IDP. ITP + H2O <=> IDP + Orthophosphate (R00719, EC 3.6.1.5). Catalysed by apyrase: LOC126589858, LOC126596945, LOC126607129; apyrase: 126593669, 126599230.
- IDP <=> IMP. IDP + H2O <=> IMP + Orthophosphate (R00961, EC 3.6.1.5). Catalysed by apyrase: LOC126589858, LOC126596945, LOC126607129; apyrase: 126593669, 126599230.
- ITP <=> IMP. ITP + H2O <=> IMP + Diphosphate (R00720, EC 3.6.1.66). Catalysed by XTP/dITP diphosphohydrolase: 126596168.
- ITP <=> IDP. ATP + IDP <=> ADP + ITP (R00722, EC 2.7.4.6). Catalysed by nucleoside-diphosphate kinase: 126599668, NDPK2, 126625316, 126626688, NDPK1.
- Ethanol <=> Acetaldehyde. Ethanol + NADP+ <=> Acetaldehyde + NADPH + H+ (R00746, EC 1.1.1.2). Catalysed by alcohol dehydrogenase (NADP+): LOC126592248, LOC126594185, LOC126594187, LOC126594188, LOC126594190, LOC126596157, LOC126607648, LOC126618550, LOC126618552.
- Ethanol <=> Acetaldehyde. Ethanol + NAD+ <=> Acetaldehyde + NADH + H+ (R00754, EC 1.1.1.1). Catalysed by alcohol dehydrogenase: LOC126625850, LOC126627178; S-(hydroxymethyl)glutathione dehydrogenase / alcohol dehydrogenase: 126585094, 126605984, 126621828, 126626175; alcohol dehydrogenase class-P: LOC126625850, LOC126627178, LOC126585244, LOC126585245, LOC126585246, ADH1, LOC126621715, LOC126623831, LOC126623832, LOC126624188, LOC126624189.
- 2-(alpha-Hydroxyethyl)thiamine diphosphate <=> Acetaldehyde. Acetaldehyde + Thiamin diphosphate <=> 2-(alpha-Hydroxyethyl)thiamine diphosphate (R00755, EC 4.1.1.1). Catalysed by pyruvate decarboxylase: 126587250, 126588738, 126592897, 126616162, 126618599, 126618600.
- Sucrose 6'-phosphate <=> UDP-glucose. UDP-glucose + D-Fructose 6-phosphate <=> UDP + Sucrose 6'-phosphate (R00766, EC 2.4.1.14). Catalysed by sucrose-phosphate synthase: ATSPS4F (126586625), LOC126592270 (126592270), LOC126603600 (126603600), LOC126604097 (126604097), SPS3F (126618660), LOC126621476 (126621476).
- D-Sorbitol <=> D-Fructose. D-Sorbitol + NAD+ <=> D-Fructose + NADH + H+ (R00875, EC 1.1.1.14). Catalysed by L-iditol 2-dehydrogenase: 126618390, 126629385, 126629386, 126629556, 126630440, 126630441, 126630443, 126632751, 126632760, 126632768, 126632774, 126632778, 126632792, 126632803, 126632811.
- Dolichyl phosphate D-mannose <=> GDP-mannose + Dolichyl phosphate. GDP-mannose + Dolichyl phosphate <=> GDP + Dolichyl phosphate D-mannose (R01009, EC 2.4.1.83). Catalysed by dolichol-phosphate mannosyltransferase: DPMS1 (126626534); dolichol phosphate-mannose biosynthesis regulatory protein: 126607219, 126625680; dolichol-phosphate mannosyltransferase subunit 3: 126586807, 126623373.
- D-Ribose <=> D-Ribose 5-phosphate. ATP + D-Ribose <=> ADP + D-Ribose 5-phosphate (R01051, EC 2.7.1.15). Catalysed by ribokinase: 126591034.
- ADP-ribose <=> D-Ribose 5-phosphate. ADP-ribose + H2O <=> AMP + D-Ribose 5-phosphate (R01054, EC 3.6.1.13, 3.6.1.53). Catalysed by manganese-dependent ADP-ribose/CDP-alcohol diphosphatase: 126600770; ADP-ribose/FAD diphosphatase: 126594388, 126600927.
- L-Asparagine <=> 3-Cyano-L-alanine. L-Asparagine <=> 3-Cyano-L-alanine + H2O (R01267, EC 3.5.5.4, 4.2.1.65). Catalysed by beta-cyano-L-alanine hydratase/nitrilase: NIT4.
- Nicotinamide-beta-riboside <=> Nicotinamide. Nicotinamide-beta-riboside + H2O <=> Nicotinamide + D-Ribose (R01273, EC 3.2.2.3). Catalysed by uridine nucleosidase: LOC126593873, LOC126600298, LOC126600536, LOC126603426.
- 2-Oxosuccinamate <=> Oxaloacetate. 2-Oxosuccinamate + H2O <=> Oxaloacetate + Ammonia (R00348, EC 3.5.1.3). Catalysed by omega-amidase: 126604146, 126604147, 126631889.
- Phenyllactate <=> Phenylpyruvate. Phenyllactate + NAD+ <=> Phenylpyruvate + NADH + H+ (R01370, EC 1.1.1.237). Catalysed by hydroxyphenylpyruvate reductase: 126610672.
- Phenyllactate <=> Phenylpyruvate. Phenyllactate + NADP+ <=> Phenylpyruvate + NADPH + H+ (R01371, EC 1.1.1.237). Catalysed by hydroxyphenylpyruvate reductase: 126610672.
- Acyl-[acyl-carrier protein] <=> trans-2,3-Dehydroacyl-[acyl-carrier protein]. Acyl-[acyl-carrier protein] + NADP+ <=> trans-2,3-Dehydroacyl-[acyl-carrier protein] + NADPH + H+ (R01404, EC 1.3.1.-). Catalysed by mitochondrial enoyl-[acyl-carrier protein] reductase / trans-2-enoyl-CoA reductase: LOC126616690.
- 1,4-beta-D-Xylan <=> D-Xylose. D-Xylose + 1,4-beta-D-Xylan <=> 1,4-beta-D-Xylan + H2O (R01433, EC 3.2.1.37). Catalysed by xylan 1,4-beta-xylosidase: 126585555, 126603663, 126621673, 126621717, 126622918, 126631927.
- D-Xylose <=> D-Xylulose (R01432, EC 5.3.1.5). Catalysed by xylose isomerase: 126597783, 126607239.
- alpha-D-Xylose 1-phosphate <=> UDP-D-xylose. UTP + alpha-D-Xylose 1-phosphate <=> Diphosphate + UDP-D-xylose (R01471, EC 2.7.7.64). Catalysed by UDP-sugar pyrophosphorylase: USP.
- Deoxycytidine <=> dCMP. dCMP + H2O <=> Deoxycytidine + Orthophosphate (R01664, EC 3.1.3.5, 3.1.3.89). Catalysed by 5'/3'-nucleotidase: 126583145, 126597477, 126609388; 5'-deoxynucleotidase: 126594899, 126597725, 126607502.
- Butanoic acid <=> Butanoyl-CoA. ATP + Butanoic acid + CoA <=> AMP + Diphosphate + Butanoyl-CoA (R01176, EC 6.2.1.2). Catalysed by acetate/butyrate---CoA ligase: LOC126596975, LOC126607809.
- Pyridoxal <=> Pyridoxine. Pyridoxine + NADP+ <=> Pyridoxal + NADPH + H+ (R01708, EC 1.1.1.65). Catalysed by pyridoxine 4-dehydrogenase: PLR1 (126629253).
- Pyridoxal <=> Pyridoxamine. Pyridoxamine + H2O + Oxygen <=> Pyridoxal + Ammonia + Hydrogen peroxide (R01710, EC 1.4.3.5). Catalysed by pyridoxamine 5'-phosphate oxidase: 126621912.
- Pyridoxal <=> Pyridoxine. Pyridoxine + Oxygen <=> Pyridoxal + Hydrogen peroxide (R01711, EC 1.4.3.5). Catalysed by pyridoxamine 5'-phosphate oxidase: 126621912.
- (R)-S-Lactoylglutathione <=> (R)-Lactate. (R)-S-Lactoylglutathione + H2O <=> Glutathione + (R)-Lactate (R01736, EC 3.1.2.6). Catalysed by hydroxyacylglutathione hydrolase: GLY2 (126590585), 126619338.
- ADP-ribose <=> alpha-D-Ribose 1-phosphate. ADP-ribose + H2O <=> alpha-D-Ribose 1-phosphate + AMP (R01885, EC 3.6.1.21). Catalysed by ADP-sugar diphosphatase: NUDX14.
- D-Glucosamine <=> D-Glucosamine 6-phosphate. ATP + D-Glucosamine <=> ADP + D-Glucosamine 6-phosphate (R01961, EC 2.7.1.1). Catalysed by hexokinase: LOC126582773, HKL1, LOC126596520, LOC126603382, LOC126604984, HXK3, LOC126609778, LOC126613770, LOC126615050.
- O-Acetyl-L-homoserine <=> L-Homocysteine. O-Acetyl-L-homoserine + Thiosulfate + Thioredoxin + H+ <=> L-Homocysteine + Sulfite + Thioredoxin disulfide + Acetate (R02026). Catalysed by cystathionine gamma-synthase: 126583738, 126612033.
- Imidazole-4-acetaldehyde <=> Imidazole-4-acetate. Imidazole-4-acetaldehyde + NAD+ + H2O <=> Imidazole-4-acetate + NADH + H+ (R04065, EC 1.2.1.3). Catalysed by aldehyde dehydrogenase (NAD+): 126585977, 126595990, 126600749, 126602230, 126602231, 126603976, 126604064, 126626217, 126632808; aldehyde dehydrogenase family 7 member A1: 126604407, 126607185.
- 5alpha-Pregnane-3,20-dione <=> Progesterone. 5alpha-Pregnane-3,20-dione + NADP+ <=> Progesterone + NADPH + H+ (R02208, EC 1.3.1.22). Catalysed by 3-oxo-5-alpha-steroid 4-dehydrogenase 3 / polyprenol reductase: 126584942, 126624671.
- Arachidonate <=> Phosphatidylcholine. Phosphatidylcholine + H2O <=> 1-Acyl-sn-glycero-3-phosphocholine + Arachidonate (R01317, EC 3.1.1.4). Catalysed by secretory phospholipase A2: LOC126597403, LOC126606347; TAG lipase / steryl ester hydrolase / phospholipase A2 / LPA acyltransferase: SDP1, 126598443.
- Nicotinamide-beta-riboside <=> Nicotinamide D-ribonucleotide. Nicotinamide D-ribonucleotide + H2O <=> Nicotinamide-beta-riboside + Orthophosphate (R02323, EC 3.1.3.5, 3.1.3.-). Catalysed by 5'/3'-nucleotidase: 126583145, 126597477, 126609388; pyrimidine and pyridine-specific 5'-nucleotidase: 126634174.
- Nicotinamide D-ribonucleotide <=> NAD+. NAD+ + H2O <=> AMP + Nicotinamide D-ribonucleotide (R00103, EC 3.6.1.22, 3.6.1.9). Catalysed by ectonucleotide pyrophosphatase/phosphodiesterase family member 1/3: 126605085, LOC126605522; NAD+ diphosphatase: LOC126593286, LOC126602522.
- Deoxycytidine <=> Deoxyuridine. Deoxycytidine + H2O <=> Deoxyuridine + Ammonia (R02485, EC 3.5.4.5). Catalysed by cytidine deaminase: 126605079, 126611928.
- Deoxyuridine <=> dUMP. ATP + Deoxyuridine <=> ADP + dUMP (R02099, EC 2.7.1.21). Catalysed by thymidine kinase: 126587982, 126610785, 126634165.
- Deoxyuridine <=> dUMP. dUMP + H2O <=> Deoxyuridine + Orthophosphate (R02102, EC 3.1.3.5, 3.1.3.89). Catalysed by 5'/3'-nucleotidase: 126583145, 126597477, 126609388; 5'-deoxynucleotidase: 126594899, 126597725, 126607502.
- Cinnamaldehyde <=> Cinnamoyl-CoA. Cinnamaldehyde + CoA + NADP+ <=> Cinnamoyl-CoA + NADPH + H+ (R02506, EC 1.2.1.44). Catalysed by cinnamoyl-CoA reductase: 126583119, 126611213.
- Cinnamoyl-CoA <=> trans-Cinnamate. ATP + trans-Cinnamate + CoA <=> AMP + Diphosphate + Cinnamoyl-CoA (R02255, EC 6.2.1.12). Catalysed by 4-coumarate--CoA ligase: 126589549, 126596367, 126596716, ACOS5, 126599487, 126599488, 126600049, 126609031, 126611212, 126616581, 126625355, 126625942, 126628593.
- (R)-S-Lactoylglutathione <=> Methylglyoxal. (R)-S-Lactoylglutathione <=> Glutathione + Methylglyoxal (R02530, EC 4.4.1.5). Catalysed by lactoylglutathione lyase: 126584589, 126588221, 126590207, 126595844, 126605126, 126605848, 126614959, 126615873, 126622144.
- Prostaglandin F2alpha <=> Prostaglandin E2. Prostaglandin F2alpha + NADP+ <=> Prostaglandin E2 + NADPH + H+ (R02581, EC 1.1.1.184, 1.1.1.189). Catalysed by carbonyl reductase 1: 126598809, 126610100, 126626586, 126629915.
- Prostaglandin E2 <=> Prostaglandin H2. Prostaglandin H2 <=> Prostaglandin E2 (R02265, EC 5.3.99.3). Catalysed by microsomal prostaglandin-E synthase 2: 126627504.
- N-Trimethyl-2-aminoethylphosphonate <=> CMP-N-trimethyl-2-aminoethylphosphonate. CTP + N-Trimethyl-2-aminoethylphosphonate <=> Diphosphate + CMP-N-trimethyl-2-aminoethylphosphonate (R02590, EC 2.7.7.15). Catalysed by choline-phosphate cytidylyltransferase: LOC126582584, LOC126584610, LOC126611094, LOC126623728.
- beta-D-Fructose 2,6-bisphosphate <=> beta-D-Fructose 6-phosphate. beta-D-Fructose 2,6-bisphosphate + H2O <=> beta-D-Fructose 6-phosphate + Orthophosphate (R02731, EC 3.1.3.46). Catalysed by 6-phosphofructo-2-kinase / fructose-2,6-biphosphatase 3: 126588737, 126615852.
- beta-D-Fructose 6-phosphate <=> alpha-D-Glucose 6-phosphate. alpha-D-Glucose 6-phosphate <=> beta-D-Fructose 6-phosphate (R02740, EC 5.3.1.9). Catalysed by glucose-6-phosphate isomerase: 126603892, 126605416, 126631052, 126633428.
- 2-Deoxy-D-ribose 5-phosphate <=> Deoxyribose. 2-Deoxy-D-ribose 5-phosphate + ADP <=> Deoxyribose + ATP (R02750, EC 2.7.1.15). Catalysed by ribokinase: 126591034.
- (3R)-3-Hydroxyacyl-[acyl-carrier protein] <=> trans-2,3-Dehydroacyl-[acyl-carrier protein]. (3R)-3-Hydroxyacyl-[acyl-carrier protein] <=> trans-2,3-Dehydroacyl-[acyl-carrier protein] + H2O (R10208, EC 4.2.1.59). Catalysed by 3-hydroxyacyl-[acyl-carrier-protein] dehydratase: 126604249.
- UDPMurNAc(oyl-L-Ala-D-gamma-Glu-L-Lys-D-Ala-D-Ala) <=> MurAc(oyl-L-Ala-D-gamma-Glu-L-Lys-D-Ala-D-Ala)-diphospho-undecaprenol. UDPMurNAc(oyl-L-Ala-D-gamma-Glu-L-Lys-D-Ala-D-Ala) + di-trans,poly-cis-Undecaprenyl phosphate <=> UMP + MurAc(oyl-L-Ala-D-gamma-Glu-L-Lys-D-Ala-D-Ala)-diphospho-undecaprenol (R05629, EC 2.7.8.13). Catalysed by phospho-N-acetylmuramoyl-pentapeptide-transferase: 126623434.
- MurAc(oyl-L-Ala-D-gamma-Glu-L-Lys-D-Ala-D-Ala)-diphospho-undecaprenol <=> Undecaprenyl-diphospho-N-acetylmuramoyl-(N-acetylglucosamine)-L-alanyl-gamma-D-glutamyl-L-lysyl-D-alanyl-D-alanine. MurAc(oyl-L-Ala-D-gamma-Glu-L-Lys-D-Ala-D-Ala)-diphospho-undecaprenol + UDP-N-acetyl-alpha-D-glucosamine <=> Undecaprenyl-diphospho-N-acetylmuramoyl-(N-acetylglucosamine)-L-alanyl-gamma-D-glutamyl-L-lysyl-D-alanyl-D-alanine + UDP (R05662, EC 2.4.1.227). Catalysed by UDP-N-acetylglucosamine--N-acetylmuramyl-(pentapeptide) pyrophosphoryl-undecaprenol N-acetylglucosamine transferase: 126624953.
- XTP <=> Xanthosine 5'-phosphate. XTP + H2O <=> Xanthosine 5'-phosphate + Diphosphate (R02720, EC 3.6.1.66). Catalysed by XTP/dITP diphosphohydrolase: 126596168.
- Leukotriene B4 <=> Leukotriene A4. Leukotriene A4 + H2O <=> Leukotriene B4 (R03057, EC 3.3.2.6). Catalysed by leukotriene-A4 hydrolase: LOC126630748 (126630748), LOC126633536 (126633536), LOC126633543 (126633543).
- 3-Mercaptolactate <=> Mercaptopyruvate. 3-Mercaptolactate + NAD+ <=> Mercaptopyruvate + NADH + H+ (R03104, EC 1.1.1.27). Catalysed by L-lactate dehydrogenase: 126606601, 126625654.
- O-Acetyl-L-homoserine <=> L-Cystathionine. O-Acetyl-L-homoserine + L-Cysteine <=> L-Cystathionine + Acetate (R03217, EC 2.5.1.48). Catalysed by cystathionine gamma-synthase: 126583738, 126612033.
- 4-Trimethylammoniobutanal <=> 4-Trimethylammoniobutanoate. 4-Trimethylammoniobutanal + NAD+ + H2O <=> 4-Trimethylammoniobutanoate + NADH + H+ (R03283, EC 1.2.1.3). Catalysed by aldehyde dehydrogenase (NAD+): 126585977, 126595990, 126600749, 126602230, 126602231, 126603976, 126604064, 126626217, 126632808; aldehyde dehydrogenase family 7 member A1: 126604407, 126607185.
- (R)-3-(4-Hydroxyphenyl)lactate <=> 3-(4-Hydroxyphenyl)pyruvate. (R)-3-(4-Hydroxyphenyl)lactate + NAD+ <=> 3-(4-Hydroxyphenyl)pyruvate + NADH + H+ (R03337, EC 1.1.1.237). Catalysed by hydroxyphenylpyruvate reductase: 126610672.
- (R)-3-(4-Hydroxyphenyl)lactate <=> 3-(4-Hydroxyphenyl)pyruvate. (R)-3-(4-Hydroxyphenyl)lactate + NADP+ <=> 3-(4-Hydroxyphenyl)pyruvate + NADPH + H+ (R03339, EC 1.1.1.237). Catalysed by hydroxyphenylpyruvate reductase: 126610672.
- (R)-3-(3,4-Dihydroxyphenyl)lactate <=> 3-(3,4-Dihydroxyphenyl)pyruvate. (R)-3-(3,4-Dihydroxyphenyl)lactate + NAD+ <=> 3-(3,4-Dihydroxyphenyl)pyruvate + NADH + H+ (R03373, EC 1.1.1.237). Catalysed by hydroxyphenylpyruvate reductase: 126610672.
- 1D-myo-Inositol 3,4,5,6-tetrakisphosphate <=> 1D-myo-Inositol 1,3,4,5,6-pentakisphosphate. ATP + 1D-myo-Inositol 3,4,5,6-tetrakisphosphate <=> ADP + 1D-myo-Inositol 1,3,4,5,6-pentakisphosphate (R03479, EC 2.7.1.134). Catalysed by inositol-1,3,4-trisphosphate 5/6-kinase / inositol-tetrakisphosphate 1-kinase: LOC126587348, LOC126621731, LOC126625087, LOC126625862, 126626055, LOC126632405.
- 2-Hydroxyglutarate <=> 2-Oxoglutarate. 2-Hydroxyglutarate + FAD <=> 2-Oxoglutarate + FADH2 (R03534, EC 1.1.99.2). Catalysed by 2-hydroxyglutarate dehydrogenase: 126599758.
- 3'-AMP <=> Adenosine. 3'-AMP + H2O <=> Adenosine + Orthophosphate (R01562, EC 3.1.3.6). Catalysed by 5'/3'-nucleotidase: 126583145, 126597477, 126609388.
- 3'-UMP <=> Uridine. 3'-UMP + H2O <=> Uridine + Orthophosphate (R01877, EC 3.1.3.6). Catalysed by 5'/3'-nucleotidase: 126583145, 126597477, 126609388.
- Cyanate <=> Carbamate. Cyanate + H+ + HCO3- <=> CO2 + Carbamate (R03546, EC 4.2.1.104). Catalysed by cyanate lyase: CYN (126597110).
- Carbamate <=> Carbamoyl phosphate. ATP + Carbamate <=> ADP + Carbamoyl phosphate (R01395, EC 6.3.5.5). Catalysed by carbamoyl-phosphate synthase large subunit: 126589424; carbamoyl-phosphate synthase small subunit: 126590649, 126616128.
- L-Selenocysteine <=> L-Alanine + Hydrogen selenide. L-Selenocysteine + Reduced acceptor <=> Hydrogen selenide + L-Alanine + Acceptor (R03599, EC 4.4.1.16). Catalysed by cysteine desulfurase / selenocysteine lyase: CPNIFS (126602606).
- (9Z,11E)-(13S)-13-Hydroperoxyoctadeca-9,11-dienoic acid <=> Linoleate. Linoleate + Oxygen <=> (9Z,11E)-(13S)-13-Hydroperoxyoctadeca-9,11-dienoic acid (R03626, EC 1.13.11.12). Catalysed by lipoxygenase: 126616134.
- Linoleate <=> Phosphatidylcholine. Phosphatidylcholine + H2O <=> 1-Acyl-sn-glycero-3-phosphocholine + Linoleate (R07064, EC 3.1.1.4). Catalysed by secretory phospholipase A2: LOC126597403, LOC126606347; TAG lipase / steryl ester hydrolase / phospholipase A2 / LPA acyltransferase: SDP1, 126598443.
- Glutaminyl-tRNA <=> L-Glutamine. ATP + L-Glutamine + tRNA(Gln) <=> AMP + Diphosphate + Glutaminyl-tRNA (R03652, EC 6.1.1.18). Catalysed by glutaminyl-tRNA synthetase: LOC126596449 (126596449), LOC126608785 (126608785).
- Aminoacetone <=> Methylglyoxal. Aminoacetone + H2O + Oxygen <=> Methylglyoxal + Ammonia + Hydrogen peroxide (R02529, EC 1.4.3.21). Catalysed by primary-amine oxidase: LOC126591367, AO1, LOC126597606, LOC126600732, LOC126606287, LOC126607835, LOC126627122.
- Phylloquinone <=> Phylloquinol. Phylloquinone + NADH + H+ <=> Phylloquinol + NAD+ (R03816, EC 1.6.5.2). Catalysed by NAD(P)H dehydrogenase (quinone): LOC126587302, LOC126587799, LOC126588275, LOC126599179, LOC126603921, LOC126615343, LOC126617401, LOC126624347.
- Tryparedoxin <=> Tryparedoxin disulfide. 2'-Deoxyribonucleoside diphosphate + Tryparedoxin disulfide + H2O <=> Ribonucleoside diphosphate + Tryparedoxin (R08363, EC 1.17.4.1). Catalysed by ribonucleoside-diphosphate reductase subunit M1: 126604459, 126627882; ribonucleoside-diphosphate reductase subunit M2: TSO2, 126597766, 126606832, 126609785.
- Protein lysine <=> Protein N6-methyl-L-lysine. Protein lysine + S-Adenosyl-L-methionine <=> Protein N6-methyl-L-lysine + S-Adenosyl-L-homocysteine (R03875, EC 2.1.1.354, 2.1.1.355, 2.1.1.357, 2.1.1.368, 2.1.1.369, 2.1.1.60). Catalysed by [histone H3]-lysine9 N-trimethyltransferase EHMT: 126590050, 126596170, 126634541; [histone H3]-lysine4/36 N-trimethyltransferase SMYD: SDG37 (126603610); [histone H3]-lysine36 N-dimethyltransferase SETMAR: SDG20 (126593423); calmodulin-lysine N-methyltransferase: 126604253; [histone H3]-lysine4 N-trimethyltransferase ATXR3: LOC126582076 (126582076), LOC126609895 (126609895); [histone H3]-lysine9 N-dimethyltransferase: LOC126592034 (126592034), LOC126600344 (126600344), 126614088, LOC126629475 (126629475); [histone H3]-lysine27 N-methyltransferase: 126603303, ATXR6 (126624750).
- Protein N6-methyl-L-lysine <=> Protein N6,N6-dimethyl-L-lysine. S-Adenosyl-L-methionine + Protein N6-methyl-L-lysine <=> S-Adenosyl-L-homocysteine + Protein N6,N6-dimethyl-L-lysine (R04866, EC 2.1.1.354, 2.1.1.355, 2.1.1.357, 2.1.1.368, 2.1.1.60). Catalysed by [histone H3]-lysine9 N-trimethyltransferase EHMT: 126590050, 126596170, 126634541; [histone H3]-lysine4/36 N-trimethyltransferase SMYD: SDG37; [histone H3]-lysine36 N-dimethyltransferase SETMAR: SDG20; calmodulin-lysine N-methyltransferase: 126604253; [histone H3]-lysine4 N-trimethyltransferase ATXR3: LOC126582076, LOC126609895; [histone H3]-lysine9 N-dimethyltransferase: LOC126592034, LOC126600344, 126614088, LOC126629475.
- Protein N6,N6-dimethyl-L-lysine <=> Protein N6,N6,N6-trimethyl-L-lysine. S-Adenosyl-L-methionine + Protein N6,N6-dimethyl-L-lysine <=> S-Adenosyl-L-homocysteine + Protein N6,N6,N6-trimethyl-L-lysine (R04867, EC 2.1.1.354, 2.1.1.355, 2.1.1.60). Catalysed by [histone H3]-lysine9 N-trimethyltransferase EHMT: 126590050, 126596170, 126634541; [histone H3]-lysine4/36 N-trimethyltransferase SMYD: SDG37; calmodulin-lysine N-methyltransferase: 126604253; [histone H3]-lysine4 N-trimethyltransferase ATXR3: LOC126582076, LOC126609895.
- Glutaminyl-tRNA <=> L-Glutamyl-tRNA(Gln). Glutaminyl-tRNA + L-Glutamate + Orthophosphate + ADP <=> L-Glutamyl-tRNA(Gln) + L-Glutamine + ATP + H2O (R03905, EC 6.3.5.7). Catalysed by aspartyl-tRNA(Asn)/glutamyl-tRNA(Gln) amidotransferase subunit A: 126583225; aspartyl-tRNA(Asn)/glutamyl-tRNA(Gln) amidotransferase subunit B: GATB (126608105); aspartyl-tRNA(Asn)/glutamyl-tRNA(Gln) amidotransferase subunit C: 126632032.
- 3'-CMP <=> Cytidine. 3'-CMP + H2O <=> Cytidine + Orthophosphate (R02370, EC 3.1.3.6). Catalysed by 5'/3'-nucleotidase: 126583145, 126597477, 126609388.
- 3-Hydroxyisovaleryl-CoA <=> 3-Methylcrotonyl-CoA. 3-Hydroxyisovaleryl-CoA <=> 3-Methylcrotonyl-CoA + H2O (R04137, EC 4.2.1.17). Catalysed by enoyl-CoA hydratase: ECHIA.
- Globoside <=> alpha-D-Galactosyl-(1->4)-beta-D-galactosyl-(1->4)-beta-D-glucosyl-(1<->1)-ceramide. alpha-D-Galactosyl-(1->4)-beta-D-galactosyl-(1->4)-beta-D-glucosyl-(1<->1)-ceramide + N-Acetyl-D-galactosamine <=> Globoside + H2O (R04184, EC 3.2.1.52). Catalysed by hexosaminidase: HEXO2, 126622899, 126629483.
- alpha-D-Galactosyl-(1->4)-beta-D-galactosyl-(1->4)-beta-D-glucosyl-(1<->1)-ceramide <=> Lactosylceramide. alpha-D-Galactosyl-(1->4)-beta-D-galactosyl-(1->4)-beta-D-glucosyl-(1<->1)-ceramide + H2O <=> D-Galactose + Lactosylceramide (R03618, EC 3.2.1.22). Catalysed by alpha-galactosidase: LOC126596076, LOC126609006, LOC126623073, LOC126624830, LOC126624831, LOC126627739.
- (2S,3S)-3-Hydroxy-2-methylbutanoyl-CoA <=> 2-Methylbut-2-enoyl-CoA. (2S,3S)-3-Hydroxy-2-methylbutanoyl-CoA <=> 2-Methylbut-2-enoyl-CoA + H2O (R04204, EC 4.2.1.17). Catalysed by enoyl-CoA hydratase: ECHIA.
- 2-Aminoethylphosphonate <=> CMP-2-aminoethylphosphonate. CTP + 2-Aminoethylphosphonate <=> Diphosphate + CMP-2-aminoethylphosphonate (R04247, EC 2.7.7.14). Catalysed by ethanolamine-phosphate cytidylyltransferase: LOC126593920, LOC126597399, LOC126607919, LOC126619224.
- CMP-2-aminoethylphosphonate <=> Diacylglyceryl-2-aminoethylphosphonate. CMP-2-aminoethylphosphonate + 1,2-Diacyl-sn-glycerol <=> CMP + Diacylglyceryl-2-aminoethylphosphonate (R04920, EC 2.7.8.1). Catalysed by ethanolaminephosphotransferase: 126593394, 126608756.
- O-1-Alk-1-enyl-2-acyl-sn-glycero-3-phosphoethanolamine <=> 1-Alkenyl-2-acylglycerol. O-1-Alk-1-enyl-2-acyl-sn-glycero-3-phosphoethanolamine + H2O <=> 1-Alkenyl-2-acylglycerol + Ethanolamine phosphate (R07381, EC 3.1.4.3). Catalysed by phospholipase C: LOC126588694, LOC126589036, 126598542, LOC126615199, LOC126615335, LOC126626450, LOC126628042, LOC126628043.
- O-1-Alk-1-enyl-2-acyl-sn-glycero-3-phosphoethanolamine <=> 1-Alkenyl-2-acylglycerol. O-1-Alk-1-enyl-2-acyl-sn-glycero-3-phosphoethanolamine + CMP <=> 1-Alkenyl-2-acylglycerol + CDP-ethanolamine (R07384, EC 2.7.8.1). Catalysed by ethanolaminephosphotransferase: 126593394, 126608756.
- O-1-Alk-1-enyl-2-acyl-sn-glycero-3-phosphoethanolamine <=> 2-Acyl-1-(1-alkenyl)-sn-glycero-3-phosphate. O-1-Alk-1-enyl-2-acyl-sn-glycero-3-phosphoethanolamine + H2O <=> 2-Acyl-1-(1-alkenyl)-sn-glycero-3-phosphate + Ethanolamine (R07385, EC 3.1.4.4). Catalysed by phospholipase D1/2: 126582036, 126592552, 126593001, 126596276, 126598826, 126601437, 126604152, 126604450, 126608236, 126610132, 126611533, 126618958, 126619447, 126628648, 126633331, 126634451; phospholipase D3/4: LOC126601352.
- Phosphatidylinositol-3,4,5-trisphosphate <=> 1-Phosphatidyl-D-myo-inositol 4,5-bisphosphate. Phosphatidylinositol-3,4,5-trisphosphate + H2O <=> 1-Phosphatidyl-D-myo-inositol 4,5-bisphosphate + Orthophosphate (R04513, EC 3.1.3.67). Catalysed by phosphatidylinositol-3,4,5-trisphosphate 3-phosphatase and dual-specificity protein phosphatase PTEN: LOC126582177, LOC126601241, LOC126603828, LOC126610990, PEN2.
- D-Galactosyl-N-acetyl-D-galactosaminyl-(N-acetylneuraminyl)-D-galactosyl-D-glucosylceramide <=> N-Acetyl-D-galactosaminyl-(N-acetylneuraminyl)-D-galactosyl-D-glucosylceramide. D-Galactosyl-N-acetyl-D-galactosaminyl-(N-acetylneuraminyl)-D-galactosyl-D-glucosylceramide + H2O <=> N-Acetyl-D-galactosaminyl-(N-acetylneuraminyl)-D-galactosyl-D-glucosylceramide + D-Galactose (R04633, EC 3.2.1.23). Catalysed by beta-galactosidase: BGAL17.
- N-Acetyl-D-galactosaminyl-(N-acetylneuraminyl)-D-galactosyl-D-glucosylceramide <=> GM3. N-Acetyl-D-galactosaminyl-(N-acetylneuraminyl)-D-galactosyl-D-glucosylceramide + H2O <=> GM3 + N-Acetyl-D-galactosamine (R04586, EC 3.2.1.52). Catalysed by hexosaminidase: HEXO2, 126622899, 126629483.
- 5-Hydroxyindoleacetaldehyde <=> 5-Hydroxyindoleacetate. 5-Hydroxyindoleacetaldehyde + NAD+ + H2O <=> 5-Hydroxyindoleacetate + H+ + NADH (R04903, EC 1.2.1.3). Catalysed by aldehyde dehydrogenase (NAD+): 126585977, 126595990, 126600749, 126602230, 126602231, 126603976, 126604064, 126626217, 126632808; aldehyde dehydrogenase family 7 member A1: 126604407, 126607185.
- 5-Hydroxykynurenamine <=> 5-Hydroxykynurenine. 5-Hydroxykynurenamine + CO2 <=> 5-Hydroxykynurenine (R04909, EC 4.1.1.28). Catalysed by aromatic-L-amino-acid/L-tryptophan decarboxylase: AAS, 126628141.
- L-Selenocysteine <=> L-Selenocystathionine. O-Phosphorylhomoserine + L-Selenocysteine <=> L-Selenocystathionine + Orthophosphate (R04944, EC 2.5.1.48). Catalysed by cystathionine gamma-synthase: 126583738, 126612033.
- L-Selenocystathionine <=> Selenohomocysteine. L-Selenocystathionine + H2O <=> Selenohomocysteine + Ammonia + Pyruvate (R04941, EC 4.4.1.13). Catalysed by cysteine-S-conjugate beta-lyase: CBL, LOC126599017.

The pathway described above: Metabolic pathways - Malus sylvestris (European crab apple)
KEGG pathway msyl01100
